Transport, extracellular in Nitratidesulfovibrio vulgaris str. Hildenborough
Subsystem of KBase model GCF_000195755.1, a genome-scale metabolic model of Nitratidesulfovibrio vulgaris str. Hildenborough. It holds 3 reactions and 7 genes.
The model file names no subsystems; reactions are grouped by the subsystem or pathway that their identifiers have in BiGG, VMH, KEGG or MetaCyc, so a group may be only a fragment of its pathway.

reaction | equation | compartment | EC | gene rule | PMID
rxn05602_c0: L-lactate reversible transport via proton symport | H+ [extracellular space] + L-Lactate [extracellular space] <=> H+ [cytosol] + L-Lactate [cytosol] | several | - | DVU2110 and DVU2683 and DVU2451 and DVU3026 and DVU2285 and DVU3284 | -
rxn05313_c0: phosphate transport in/out via three Na+ symporter | Phosphate [extracellular space] + 3 Na+ [extracellular space] <=> Phosphate [cytosol] + 3 Na+ [cytosol] | several | 2.A.58.-.- | DVU0975 | -
rxn05514_c0: calcium transport in/out via proton antiporter | Ca2+ [extracellular space] + H+ [cytosol] => Ca2+ [cytosol] + H+ [extracellular space] | several | 2.A.19.-.- | - | -